Transport in Saccharomyces cerevisiae S288C (part 1 of 9)
Subsystem of ecYeast9-basic (HanhanXioyoge/ECOMAP), a genome-scale metabolic model of Saccharomyces cerevisiae S288C. It holds 1608 reactions and 286 genes.
The model file names no subsystems; reactions are grouped by the subsystem or pathway that their identifiers have in BiGG, VMH, KEGG or MetaCyc, so a group may be only a fragment of its pathway.

1. 1,3-beta-glucan synthase (r_0005), EC 2.4.1.34
   UDP-D-glucose [cytoplasm] -> (1->3)-beta-D-glucan [cell envelope] + H+ [cytoplasm] + UDP [cytoplasm]
   Genes: (RHO1 [YPR165W] and FKS1 [YLR342W]) or (RHO1 [YPR165W] and GSC2 [YGR032W]) or (RHO1 [YPR165W] and FKS3 [YMR306W])

2. (1->3)-beta-D-glucan transport (r_1543)
   (1->3)-beta-D-glucan [cell envelope] <-> (1->3)-beta-D-glucan [cytoplasm]

3. carbohydrate pseudoreaction (r_4048)
   0.73914 (1->3)-beta-D-glucan [cell envelope] + 0.24696 (1->6)-beta-D-glucan [cell envelope] + 0.02361 chitin [cytoplasm] + 0.35689 glycogen [cytoplasm] + 0.70204 mannan [cytoplasm] + 0.13655 trehalose [cytoplasm] -> carbohydrate [cytoplasm]

4. 1,6-beta-glucan synthase (r_0006)
   UDP-D-glucose [cytoplasm] -> (1->6)-beta-D-glucan [cell envelope] + H+ [cytoplasm] + UDP [cytoplasm]
   Genes: SKN1 [YGR143W] or KRE6 [YPR159W]

5. ATP synthase (r_0226), EC 3.6.3.14
   ADP [mitochondrion] + 3 H+ [cytoplasm] + phosphate [mitochondrion] -> ATP [mitochondrion] + 2 H+ [mitochondrion] + H2O [mitochondrion]
   Genes: ATP8 [Q0080] and ATP6 [Q0085] and OLI1 [Q0130] and ATP1 [YBL099W] and ATP3 [YBR039W] and ATP16 [YDL004W] and ATP5 [YDR298C] and ATP17 [YDR377W] and ATP2 [YJR121W] and ATP7 [YKL016C] and ATP14 [YLR295C] and ATP18 [YML081C-A] and ATP4 [YPL078C] and ATP15 [YPL271W] and TIM11 [YDR322C-A] and ATP20 [YPR020W] and ATP19 [YOL077W-A]

6. ATPase, cytosolic (r_0227), EC 3.6.1.5, 3.6.3.6
   ATP [cytoplasm] + H2O [cytoplasm] -> ADP [cytoplasm] + H+ [extracellular] + phosphate [cytoplasm]
   Genes: (PMP1 [YCR024C-A] and PMP2 [YEL017C-A] and PMA1 [YGL008C]) or (PMP1 [YCR024C-A] and PMP2 [YEL017C-A] and PMA2 [YPL036W]) or YND1 [YER005W]

7. chitin deacetylase (r_0271), EC 3.5.1.41
   chitin [cytoplasm] + H2O [cytoplasm] -> acetate [cytoplasm] + chitosan [cell envelope] + H+ [cytoplasm]
   Genes: CDA1 [YLR307W] or CDA2 [YLR308W]

8. acetate transport (r_1106)
   acetate [cytoplasm] <-> acetate [extracellular]
   Genes: ADY2 [YCR010C]

9. acetate transport (r_1635)
   acetate [cytoplasm] <-> acetate [nucleus]

10. acetate transport (r_4602)
   acetate [cytoplasm] <-> acetate [endoplasmic reticulum]

11. dolichyl-phosphate D-mannosyltransferase (r_0361), EC 2.4.1.83
   dolichyl phosphate [cytoplasm] + GDP-alpha-D-mannose [cytoplasm] -> dolichyl D-mannosyl phosphate [endoplasmic reticulum] + GDP [cytoplasm] + H+ [cytoplasm]
   Genes: DPM1 [YPR183W]

12. NADH dehydrogenase, cytosolic/mitochondrial (r_0770), EC 1.6.5.9
   H+ [cytoplasm] + NADH [cytoplasm] + ubiquinone-6 [mitochondrion] -> NAD [cytoplasm] + ubiquinol-6 [mitochondrion]
   Genes: NDE2 [YDL085W] or NDE1 [YMR145C]

13. taurcholate via ABC system (r_1028)
   ATP [cytoplasm] + H2O [cytoplasm] + taurocholic acid [cytoplasm] -> ADP [cytoplasm] + H+ [cytoplasm] + phosphate [cytoplasm] + taurocholic acid [vacuole]
   Genes: YBT1 [YLL048C]

14. V-ATPase, Golgi (r_1085), EC 3.1.-.-, 3.6.3.14
   ATP [cytoplasm] + H+ [cytoplasm] + H2O [cytoplasm] -> ADP [cytoplasm] + 2 H+ [Golgi] + phosphate [cytoplasm]
   Genes: (YPR170W-B and VMA2 [YBR127C] and VMA1 [YDL185W] and VMA4 [YOR332W] and VMA16 [YHR026W] and VMA3 [YEL027W] and VMA5 [YKL080W] and VMA6 [YLR447C] and VMA8 [YEL051W] and VMA11 [YPL234C] and STV1 [YMR054W] and VMA7 [YGR020C] and VMA13 [YPR036W] and VMA10 [YHR039C-A] and VOA1 [YGR106C] and VMA9 [YCL005W-A]) or (VMA2 [YBR127C] and VMA1 [YDL185W] and VMA4 [YOR332W] and VMA16 [YHR026W] and VMA3 [YEL027W] and VMA5 [YKL080W] and VMA6 [YLR447C] and VMA8 [YEL051W] and VMA11 [YPL234C] and STV1 [YMR054W] and VMA7 [YGR020C] and VMA13 [YPR036W] and VMA10 [YHR039C-A] and VOA1 [YGR106C] and VMA9 [YCL005W-A])

15. V-ATPase, vacuole (r_1086), EC 3.1.-.-, 3.6.3.14
   ATP [cytoplasm] + H+ [cytoplasm] + H2O [cytoplasm] -> ADP [cytoplasm] + 2 H+ [vacuole] + phosphate [cytoplasm]
   Genes: (VMA2 [YBR127C] and VMA1 [YDL185W] and VMA3 [YEL027W] and VMA8 [YEL051W] and VMA7 [YGR020C] and VMA16 [YHR026W] and VMA10 [YHR039C-A] and VMA5 [YKL080W] and VMA6 [YLR447C] and VPH1 [YOR270C] and VMA4 [YOR332W] and VMA11 [YPL234C] and VMA13 [YPR036W] and YPR170W-B and VOA1 [YGR106C] and VMA9 [YCL005W-A]) or (VMA2 [YBR127C] and VMA1 [YDL185W] and VMA3 [YEL027W] and VMA8 [YEL051W] and VMA7 [YGR020C] and VMA16 [YHR026W] and VMA10 [YHR039C-A] and VMA5 [YKL080W] and VMA6 [YLR447C] and VPH1 [YOR270C] and VMA4 [YOR332W] and VMA11 [YPL234C] and VMA13 [YPR036W] and VOA1 [YGR106C] and VMA9 [YCL005W-A])

16. (R)-mevalonate transport (r_1096)
   (R)-mevalonate [extracellular] <-> (R)-mevalonate [cytoplasm]
   Genes: AQR1 [YNL065W] or JEN1 [YKL217W]

17. (R,R)-butanediol transport (r_1097)
   (R,R)-2,3-butanediol [cytoplasm] <-> (R,R)-2,3-butanediol [extracellular]

18. 2-methylbutyl transport (r_1098)
   2-methylbutyl acetate [cytoplasm] -> 2-methylbutyl acetate [extracellular]

19. 3-hexaprenyl-4,5-dihydroxybenzoate transport (r_1100)
   3-hexaprenyl-4,5-dihydroxybenzoic acid [cytoplasm] <-> 3-hexaprenyl-4,5-dihydroxybenzoic acid [mitochondrion]

20. 4-aminobutyrate transport (r_1101)
   gamma-aminobutyrate [extracellular] + H+ [extracellular] -> gamma-aminobutyrate [cytoplasm] + H+ [cytoplasm]
   Genes: UGA4 [YDL210W] or PUT4 [YOR348C]

21. 4-aminobutyrate transport (r_1608)
   gamma-aminobutyrate [cytoplasm] <-> gamma-aminobutyrate [mitochondrion]

22. 5-aminolevulinate transport (r_1102)
   5-aminolevulinate [extracellular] + H+ [extracellular] -> 5-aminolevulinate [cytoplasm] + H+ [cytoplasm]
   Genes: UGA4 [YDL210W]

23. 5-aminolevulinate transport (r_1622)
   5-aminolevulinate [cytoplasm] <-> 5-aminolevulinate [mitochondrion]

24. 5-formyltetrahydrofolic acid transport (r_1103)
   5-formyltetrahydrofolic acid [extracellular] <-> 5-formyltetrahydrofolic acid [cytoplasm]

25. adenine transport (r_1108)
   adenine [extracellular] + H+ [extracellular] -> adenine [cytoplasm] + H+ [cytoplasm]
   Genes: FCY2 [YER056C] or FCY21 [YER060W] or FCY22 [YER060W-A]

26. adenine transport (r_1640)
   adenine [cytoplasm] <-> adenine [mitochondrion]

27. adenosine transport (r_1109)
   adenosine [extracellular] + H+ [extracellular] -> adenosine [cytoplasm] + H+ [cytoplasm]
   Genes: FUN26 [YAL022C]

28. ADP/ATP transporter (r_1110)
   ADP [cytoplasm] + ATP [mitochondrion] -> ADP [mitochondrion] + ATP [cytoplasm]
   Genes: PET9 [YBL030C] or AAC3 [YBR085W] or AAC1 [YMR056C]

29. ADP/ATP transporter (reversible) (r_1110_REV)
   ADP [mitochondrion] + ATP [cytoplasm] -> ADP [cytoplasm] + ATP [mitochondrion]
   Genes: PET9 [YBL030C] or AAC3 [YBR085W] or AAC1 [YMR056C]

30. ADP/ATP transporter (r_1111)
   ADP [peroxisome] + ATP [cytoplasm] + H+ [peroxisome] -> ADP [cytoplasm] + ATP [peroxisome] + H+ [cytoplasm]
   Genes: ANT1 [YPR128C]

31. allantoate uniport (r_1113)
   allantoate [extracellular] -> allantoate [cytoplasm]
   Genes: DAL5 [YJR152W]

32. allantoin uniport (r_1114)
   allantoin [extracellular] -> allantoin [cytoplasm]
   Genes: DAL4 [YIR028W]

33. ammonia transport (r_1115)
   ammonium [extracellular] <-> ammonium [cytoplasm]
   Genes: ATO3 [YDR384C] or MEP1 [YGR121C] or MEP2 [YNL142W] or MEP3 [YPR138C]

34. AMP/ATP transporter (r_1116)
   AMP [peroxisome] + ATP [cytoplasm] + H+ [peroxisome] -> AMP [cytoplasm] + ATP [peroxisome] + H+ [cytoplasm]
   Genes: ANT1 [YPR128C]

35. biotin uptake (r_1119)
   biotin [extracellular] + H+ [extracellular] -> biotin [cytoplasm] + H+ [cytoplasm]
   Genes: VHT1 [YGR065C]

36. ceramide-2' (sphinganine:n-C24:0OH) transport (r_1121)
   ceramide-2' (C24) [endoplasmic reticulum] <-> ceramide-2' (C24) [Golgi]

37. IPC synthase (PI (1-16:0, 2-16:1) ceramide-2' (C24)) (r_3444), EC 2.-.-.-
   ceramide-2' (C24) [Golgi] + 1-phosphatidyl-1D-myo-inositol (1-16:0, 2-16:1) [Golgi membrane] -> inositol-P-ceramide B' (C24) [Golgi] + diglyceride (1-16:0, 2-16:1) [Golgi membrane]
   Genes: KEI1 [YDR367W] and AUR1 [YKL004W]

38. inositol-P-ceramide B' (C24) [Golgi] SLIME rxn (r_1449)
   inositol-P-ceramide B' (C24) [Golgi] -> 0.910264 inositol-P-ceramide backbone [Golgi] + 0.284483 C18:0 chain [cytoplasm] + 0.368644 C24:0 chain [cytoplasm]

39. inositol-P-ceramide transport (r_4053)
   inositol-P-ceramide backbone [Golgi] -> inositol-P-ceramide backbone [cytoplasm]

40. IPC transport (r_1853)
   inositol-P-ceramide B' (C24) [Golgi] <-> inositol-P-ceramide B' (C24) [endoplasmic reticulum]

41. diglyceride (1-16:0, 2-16:1) transport, ER membrane-Golgi membrane (r_3789)
   diglyceride (1-16:0, 2-16:1) [endoplasmic reticulum membrane] <-> diglyceride (1-16:0, 2-16:1) [Golgi membrane]

42. IPC synthase (PI (1-16:1, 2-16:1) ceramide-2' (C24)) (r_3445), EC 2.-.-.-
   ceramide-2' (C24) [Golgi] + 1-phosphatidyl-1D-myo-inositol (1-16:1, 2-16:1) [Golgi membrane] -> inositol-P-ceramide B' (C24) [Golgi] + diglyceride (1-16:1, 2-16:1) [Golgi membrane]
   Genes: KEI1 [YDR367W] and AUR1 [YKL004W]

43. diglyceride (1-16:1, 2-16:1) transport, ER membrane-Golgi membrane (r_3790)
   diglyceride (1-16:1, 2-16:1) [endoplasmic reticulum membrane] <-> diglyceride (1-16:1, 2-16:1) [Golgi membrane]

44. IPC synthase (PI (1-18:0, 2-16:1) ceramide-2' (C24)) (r_3446), EC 2.-.-.-
   ceramide-2' (C24) [Golgi] + 1-phosphatidyl-1D-myo-inositol (1-18:0, 2-16:1) [Golgi membrane] -> inositol-P-ceramide B' (C24) [Golgi] + diglyceride (1-18:0, 2-16:1) [Golgi membrane]
   Genes: KEI1 [YDR367W] and AUR1 [YKL004W]

45. diglyceride (1-18:0, 2-16:1) transport, ER membrane-Golgi membrane (r_3791)
   diglyceride (1-18:0, 2-16:1) [endoplasmic reticulum membrane] <-> diglyceride (1-18:0, 2-16:1) [Golgi membrane]

46. IPC synthase (PI (1-18:1, 2-16:1) ceramide-2' (C24)) (r_3447), EC 2.-.-.-
   ceramide-2' (C24) [Golgi] + 1-phosphatidyl-1D-myo-inositol (1-18:1, 2-16:1) [Golgi membrane] -> inositol-P-ceramide B' (C24) [Golgi] + diglyceride (1-18:1, 2-16:1) [Golgi membrane]
   Genes: KEI1 [YDR367W] and AUR1 [YKL004W]

47. diglyceride (1-18:1, 2-16:1) transport, ER membrane-Golgi membrane (r_3792)
   diglyceride (1-18:1, 2-16:1) [endoplasmic reticulum membrane] <-> diglyceride (1-18:1, 2-16:1) [Golgi membrane]

48. IPC synthase (PI (1-16:0, 2-18:1) ceramide-2' (C24)) (r_3448), EC 2.-.-.-
   ceramide-2' (C24) [Golgi] + 1-phosphatidyl-1D-myo-inositol (1-16:0, 2-18:1) [Golgi membrane] -> inositol-P-ceramide B' (C24) [Golgi] + diglyceride (1-16:0, 2-18:1) [Golgi membrane]
   Genes: KEI1 [YDR367W] and AUR1 [YKL004W]

49. diglyceride (1-16:0, 2-18:1) transport, ER membrane-Golgi membrane (r_3793)
   diglyceride (1-16:0, 2-18:1) [endoplasmic reticulum membrane] <-> diglyceride (1-16:0, 2-18:1) [Golgi membrane]

50. IPC synthase (PI (1-16:1, 2-18:1) ceramide-2' (C24)) (r_3449), EC 2.-.-.-
   ceramide-2' (C24) [Golgi] + 1-phosphatidyl-1D-myo-inositol (1-16:1, 2-18:1) [Golgi membrane] -> inositol-P-ceramide B' (C24) [Golgi] + diglyceride (1-16:1, 2-18:1) [Golgi membrane]
   Genes: KEI1 [YDR367W] and AUR1 [YKL004W]

51. diglyceride (1-16:1, 2-18:1) transport, ER membrane-Golgi membrane (r_3794)
   diglyceride (1-16:1, 2-18:1) [endoplasmic reticulum membrane] <-> diglyceride (1-16:1, 2-18:1) [Golgi membrane]

52. IPC synthase (PI (1-18:0, 2-18:1) ceramide-2' (C24)) (r_3450), EC 2.-.-.-
   ceramide-2' (C24) [Golgi] + 1-phosphatidyl-1D-myo-inositol (1-18:0, 2-18:1) [Golgi membrane] -> inositol-P-ceramide B' (C24) [Golgi] + diglyceride (1-18:0, 2-18:1) [Golgi membrane]
   Genes: KEI1 [YDR367W] and AUR1 [YKL004W]

53. diglyceride (1-18:0, 2-18:1) transport, ER membrane-Golgi membrane (r_3795)
   diglyceride (1-18:0, 2-18:1) [endoplasmic reticulum membrane] <-> diglyceride (1-18:0, 2-18:1) [Golgi membrane]

54. IPC synthase (PI (1-18:1, 2-18:1) ceramide-2' (C24)) (r_3451), EC 2.-.-.-
   ceramide-2' (C24) [Golgi] + 1-phosphatidyl-1D-myo-inositol (1-18:1, 2-18:1) [Golgi membrane] -> inositol-P-ceramide B' (C24) [Golgi] + diglyceride (1-18:1, 2-18:1) [Golgi membrane]
   Genes: KEI1 [YDR367W] and AUR1 [YKL004W]

55. diglyceride (1-18:1, 2-18:1) transport, ER membrane-Golgi membrane (r_3796)
   diglyceride (1-18:1, 2-18:1) [endoplasmic reticulum membrane] <-> diglyceride (1-18:1, 2-18:1) [Golgi membrane]

56. ceramide-2' (C24) [Golgi] SLIME rxn (r_4070)
   ceramide-2' (C24) [Golgi] -> 0.668141 ceramide backbone [Golgi] + 0.284483 C18:0 chain [cytoplasm] + 0.368644 C24:0 chain [cytoplasm]

57. ceramide transport (r_4051)
   ceramide backbone [Golgi] -> ceramide backbone [cytoplasm]

58. ceramide-2' (sphinganine:n-C26:0OH) transport (r_1122)
   ceramide-2' (C26) [endoplasmic reticulum] <-> ceramide-2' (C26) [Golgi]

59. IPC synthase (PI (1-16:0, 2-16:1) ceramide-2' (C26)) (r_3452), EC 2.-.-.-
   ceramide-2' (C26) [Golgi] + 1-phosphatidyl-1D-myo-inositol (1-16:0, 2-16:1) [Golgi membrane] -> inositol-P-ceramide B' (C26) [Golgi] + diglyceride (1-16:0, 2-16:1) [Golgi membrane]
   Genes: KEI1 [YDR367W] and AUR1 [YKL004W]

60. inositol-P-ceramide B' (C26) [Golgi] SLIME rxn (r_1450)
   inositol-P-ceramide B' (C26) [Golgi] -> 0.938317 inositol-P-ceramide backbone [Golgi] + 0.284483 C18:0 chain [cytoplasm] + 0.396698 C26:0 chain [cytoplasm]

61. IPC transport (r_1858)
   inositol-P-ceramide B' (C26) [Golgi] <-> inositol-P-ceramide B' (C26) [endoplasmic reticulum]

62. IPC synthase (PI (1-16:1, 2-16:1) ceramide-2' (C26)) (r_3453), EC 2.-.-.-
   ceramide-2' (C26) [Golgi] + 1-phosphatidyl-1D-myo-inositol (1-16:1, 2-16:1) [Golgi membrane] -> inositol-P-ceramide B' (C26) [Golgi] + diglyceride (1-16:1, 2-16:1) [Golgi membrane]
   Genes: KEI1 [YDR367W] and AUR1 [YKL004W]

63. IPC synthase (PI (1-18:0, 2-16:1) ceramide-2' (C26)) (r_3454), EC 2.-.-.-
   ceramide-2' (C26) [Golgi] + 1-phosphatidyl-1D-myo-inositol (1-18:0, 2-16:1) [Golgi membrane] -> inositol-P-ceramide B' (C26) [Golgi] + diglyceride (1-18:0, 2-16:1) [Golgi membrane]
   Genes: KEI1 [YDR367W] and AUR1 [YKL004W]

64. IPC synthase (PI (1-18:1, 2-16:1) ceramide-2' (C26)) (r_3455), EC 2.-.-.-
   ceramide-2' (C26) [Golgi] + 1-phosphatidyl-1D-myo-inositol (1-18:1, 2-16:1) [Golgi membrane] -> inositol-P-ceramide B' (C26) [Golgi] + diglyceride (1-18:1, 2-16:1) [Golgi membrane]
   Genes: KEI1 [YDR367W] and AUR1 [YKL004W]

65. IPC synthase (PI (1-16:0, 2-18:1) ceramide-2' (C26)) (r_3456), EC 2.-.-.-
   ceramide-2' (C26) [Golgi] + 1-phosphatidyl-1D-myo-inositol (1-16:0, 2-18:1) [Golgi membrane] -> inositol-P-ceramide B' (C26) [Golgi] + diglyceride (1-16:0, 2-18:1) [Golgi membrane]
   Genes: KEI1 [YDR367W] and AUR1 [YKL004W]

66. IPC synthase (PI (1-16:1, 2-18:1) ceramide-2' (C26)) (r_3457), EC 2.-.-.-
   ceramide-2' (C26) [Golgi] + 1-phosphatidyl-1D-myo-inositol (1-16:1, 2-18:1) [Golgi membrane] -> inositol-P-ceramide B' (C26) [Golgi] + diglyceride (1-16:1, 2-18:1) [Golgi membrane]
   Genes: KEI1 [YDR367W] and AUR1 [YKL004W]

67. IPC synthase (PI (1-18:0, 2-18:1) ceramide-2' (C26)) (r_3458), EC 2.-.-.-
   ceramide-2' (C26) [Golgi] + 1-phosphatidyl-1D-myo-inositol (1-18:0, 2-18:1) [Golgi membrane] -> inositol-P-ceramide B' (C26) [Golgi] + diglyceride (1-18:0, 2-18:1) [Golgi membrane]
   Genes: KEI1 [YDR367W] and AUR1 [YKL004W]

68. IPC synthase (PI (1-18:1, 2-18:1) ceramide-2' (C26)) (r_3459), EC 2.-.-.-
   ceramide-2' (C26) [Golgi] + 1-phosphatidyl-1D-myo-inositol (1-18:1, 2-18:1) [Golgi membrane] -> inositol-P-ceramide B' (C26) [Golgi] + diglyceride (1-18:1, 2-18:1) [Golgi membrane]
   Genes: KEI1 [YDR367W] and AUR1 [YKL004W]

69. ceramide-2' (C26) [Golgi] SLIME rxn (r_4071)
   ceramide-2' (C26) [Golgi] -> 0.696195 ceramide backbone [Golgi] + 0.284483 C18:0 chain [cytoplasm] + 0.396698 C26:0 chain [cytoplasm]

70. ceramide-3 (Phytosphingosine:n-C24:0OH) transport (r_1123)
   ceramide-3 (C24) [endoplasmic reticulum] <-> ceramide-3 (C24) [Golgi]

71. IPC synthase (PI (1-16:0, 2-16:1) ceramide-3 (C24)) (r_3476), EC 2.-.-.-
   ceramide-3 (C24) [Golgi] + 1-phosphatidyl-1D-myo-inositol (1-16:0, 2-16:1) [Golgi membrane] -> inositol-P-ceramide C (C24) [Golgi] + diglyceride (1-16:0, 2-16:1) [Golgi membrane]
   Genes: KEI1 [YDR367W] and AUR1 [YKL004W]

72. inositol-P-ceramide C (C24) [Golgi] SLIME rxn (r_1451)
   inositol-P-ceramide C (C24) [Golgi] -> 0.926263 inositol-P-ceramide backbone [Golgi] + 0.284483 C18:0 chain [cytoplasm] + 0.368644 C24:0 chain [cytoplasm]

73. IPC transport (r_1854)
   inositol-P-ceramide C (C24) [Golgi] <-> inositol-P-ceramide C (C24) [endoplasmic reticulum]

74. IPC synthase (PI (1-16:1, 2-16:1) ceramide-3 (C24)) (r_3477), EC 2.-.-.-
   ceramide-3 (C24) [Golgi] + 1-phosphatidyl-1D-myo-inositol (1-16:1, 2-16:1) [Golgi membrane] -> inositol-P-ceramide C (C24) [Golgi] + diglyceride (1-16:1, 2-16:1) [Golgi membrane]
   Genes: KEI1 [YDR367W] and AUR1 [YKL004W]

75. IPC synthase (PI (1-18:0, 2-16:1) ceramide-3 (C24)) (r_3478), EC 2.-.-.-
   ceramide-3 (C24) [Golgi] + 1-phosphatidyl-1D-myo-inositol (1-18:0, 2-16:1) [Golgi membrane] -> inositol-P-ceramide C (C24) [Golgi] + diglyceride (1-18:0, 2-16:1) [Golgi membrane]
   Genes: KEI1 [YDR367W] and AUR1 [YKL004W]

76. IPC synthase (PI (1-18:1, 2-16:1) ceramide-3 (C24)) (r_3479), EC 2.-.-.-
   ceramide-3 (C24) [Golgi] + 1-phosphatidyl-1D-myo-inositol (1-18:1, 2-16:1) [Golgi membrane] -> inositol-P-ceramide C (C24) [Golgi] + diglyceride (1-18:1, 2-16:1) [Golgi membrane]
   Genes: KEI1 [YDR367W] and AUR1 [YKL004W]

77. IPC synthase (PI (1-16:0, 2-18:1) ceramide-3 (C24)) (r_3480), EC 2.-.-.-
   ceramide-3 (C24) [Golgi] + 1-phosphatidyl-1D-myo-inositol (1-16:0, 2-18:1) [Golgi membrane] -> inositol-P-ceramide C (C24) [Golgi] + diglyceride (1-16:0, 2-18:1) [Golgi membrane]
   Genes: KEI1 [YDR367W] and AUR1 [YKL004W]

78. IPC synthase (PI (1-16:1, 2-18:1) ceramide-3 (C24)) (r_3481), EC 2.-.-.-
   ceramide-3 (C24) [Golgi] + 1-phosphatidyl-1D-myo-inositol (1-16:1, 2-18:1) [Golgi membrane] -> inositol-P-ceramide C (C24) [Golgi] + diglyceride (1-16:1, 2-18:1) [Golgi membrane]
   Genes: KEI1 [YDR367W] and AUR1 [YKL004W]

79. IPC synthase (PI (1-18:0, 2-18:1) ceramide-3 (C24)) (r_3482), EC 2.-.-.-
   ceramide-3 (C24) [Golgi] + 1-phosphatidyl-1D-myo-inositol (1-18:0, 2-18:1) [Golgi membrane] -> inositol-P-ceramide C (C24) [Golgi] + diglyceride (1-18:0, 2-18:1) [Golgi membrane]
   Genes: KEI1 [YDR367W] and AUR1 [YKL004W]

80. IPC synthase (PI (1-18:1, 2-18:1) ceramide-3 (C24)) (r_3483), EC 2.-.-.-
   ceramide-3 (C24) [Golgi] + 1-phosphatidyl-1D-myo-inositol (1-18:1, 2-18:1) [Golgi membrane] -> inositol-P-ceramide C (C24) [Golgi] + diglyceride (1-18:1, 2-18:1) [Golgi membrane]
   Genes: KEI1 [YDR367W] and AUR1 [YKL004W]

81. ceramide-3 (C24) [Golgi] SLIME rxn (r_4072)
   ceramide-3 (C24) [Golgi] -> 0.684141 ceramide backbone [Golgi] + 0.284483 C18:0 chain [cytoplasm] + 0.368644 C24:0 chain [cytoplasm]

82. ceramide-3 (Phytosphingosine:n-C26:0OH) transport (r_1124)
   ceramide-3 (C26) [endoplasmic reticulum] <-> ceramide-3 (C26) [Golgi]

83. IPC synthase (PI (1-16:0, 2-16:1) ceramide-3 (C26)) (r_3484), EC 2.-.-.-
   ceramide-3 (C26) [Golgi] + 1-phosphatidyl-1D-myo-inositol (1-16:0, 2-16:1) [Golgi membrane] -> inositol-P-ceramide C (C26) [Golgi] + diglyceride (1-16:0, 2-16:1) [Golgi membrane]
   Genes: KEI1 [YDR367W] and AUR1 [YKL004W]

84. inositol-P-ceramide C (C26) [Golgi] SLIME rxn (r_1452)
   inositol-P-ceramide C (C26) [Golgi] -> 0.954317 inositol-P-ceramide backbone [Golgi] + 0.284483 C18:0 chain [cytoplasm] + 0.396698 C26:0 chain [cytoplasm]

85. IPC transport (r_1859)
   inositol-P-ceramide C (C26) [Golgi] <-> inositol-P-ceramide C (C26) [endoplasmic reticulum]

86. IPC synthase (PI (1-16:1, 2-16:1) ceramide-3 (C26)) (r_3485), EC 2.-.-.-
   ceramide-3 (C26) [Golgi] + 1-phosphatidyl-1D-myo-inositol (1-16:1, 2-16:1) [Golgi membrane] -> inositol-P-ceramide C (C26) [Golgi] + diglyceride (1-16:1, 2-16:1) [Golgi membrane]
   Genes: KEI1 [YDR367W] and AUR1 [YKL004W]

87. IPC synthase (PI (1-18:0, 2-16:1) ceramide-3 (C26)) (r_3486), EC 2.-.-.-
   ceramide-3 (C26) [Golgi] + 1-phosphatidyl-1D-myo-inositol (1-18:0, 2-16:1) [Golgi membrane] -> inositol-P-ceramide C (C26) [Golgi] + diglyceride (1-18:0, 2-16:1) [Golgi membrane]
   Genes: KEI1 [YDR367W] and AUR1 [YKL004W]

88. IPC synthase (PI (1-18:1, 2-16:1) ceramide-3 (C26)) (r_3487), EC 2.-.-.-
   ceramide-3 (C26) [Golgi] + 1-phosphatidyl-1D-myo-inositol (1-18:1, 2-16:1) [Golgi membrane] -> inositol-P-ceramide C (C26) [Golgi] + diglyceride (1-18:1, 2-16:1) [Golgi membrane]
   Genes: KEI1 [YDR367W] and AUR1 [YKL004W]

89. IPC synthase (PI (1-16:0, 2-18:1) ceramide-3 (C26)) (r_3488), EC 2.-.-.-
   ceramide-3 (C26) [Golgi] + 1-phosphatidyl-1D-myo-inositol (1-16:0, 2-18:1) [Golgi membrane] -> inositol-P-ceramide C (C26) [Golgi] + diglyceride (1-16:0, 2-18:1) [Golgi membrane]
   Genes: KEI1 [YDR367W] and AUR1 [YKL004W]

90. IPC synthase (PI (1-16:1, 2-18:1) ceramide-3 (C26)) (r_3489), EC 2.-.-.-
   ceramide-3 (C26) [Golgi] + 1-phosphatidyl-1D-myo-inositol (1-16:1, 2-18:1) [Golgi membrane] -> inositol-P-ceramide C (C26) [Golgi] + diglyceride (1-16:1, 2-18:1) [Golgi membrane]
   Genes: KEI1 [YDR367W] and AUR1 [YKL004W]

91. IPC synthase (PI (1-18:0, 2-18:1) ceramide-3 (C26)) (r_3490), EC 2.-.-.-
   ceramide-3 (C26) [Golgi] + 1-phosphatidyl-1D-myo-inositol (1-18:0, 2-18:1) [Golgi membrane] -> inositol-P-ceramide C (C26) [Golgi] + diglyceride (1-18:0, 2-18:1) [Golgi membrane]
   Genes: KEI1 [YDR367W] and AUR1 [YKL004W]

92. IPC synthase (PI (1-18:1, 2-18:1) ceramide-3 (C26)) (r_3491), EC 2.-.-.-
   ceramide-3 (C26) [Golgi] + 1-phosphatidyl-1D-myo-inositol (1-18:1, 2-18:1) [Golgi membrane] -> inositol-P-ceramide C (C26) [Golgi] + diglyceride (1-18:1, 2-18:1) [Golgi membrane]
   Genes: KEI1 [YDR367W] and AUR1 [YKL004W]

93. ceramide-3 (C26) [Golgi] SLIME rxn (r_4073)
   ceramide-3 (C26) [Golgi] -> 0.712194 ceramide backbone [Golgi] + 0.284483 C18:0 chain [cytoplasm] + 0.396698 C26:0 chain [cytoplasm]

94. coenzyme A transport (r_1129)
   CoA [cytoplasm] -> CoA [mitochondrion]
   Genes: LEU5 [YHR002W]

95. CTP transport (r_1130)
   CMP [mitochondrion] + CTP [cytoplasm] + H+ [cytoplasm] -> CMP [cytoplasm] + CTP [mitochondrion] + H+ [mitochondrion]
   Genes: RIM2 [YBR192W]

96. CTP transport, mitochondrion-mitochondrial membrane (r_3960)
   CTP [mitochondrion] <-> CTP [mitochondrial membrane]
   Genes: RIM2 [YBR192W]

97. CTP/CMP antiport (r_1131)
   CMP [mitochondrion] + CTP [cytoplasm] + 2 H+ [cytoplasm] -> CMP [cytoplasm] + CTP [mitochondrion] + 2 H+ [mitochondrion]
   Genes: RIM2 [YBR192W]

98. cytidine transport (r_1132)
   cytidine [extracellular] + H+ [extracellular] -> cytidine [cytoplasm] + H+ [cytoplasm]
   Genes: FUN26 [YAL022C]

99. cytosine transport (r_1133)
   cytosine [extracellular] + H+ [extracellular] -> cytosine [cytoplasm] + H+ [cytoplasm]
   Genes: FCY2 [YER056C] or FCY21 [YER060W] or FCY22 [YER060W-A] or TPN1 [YGL186C]

100. D-fructose transport (r_1134)
   D-fructose [extracellular] -> D-fructose [cytoplasm]
   Genes: HXT15 [YDL245C] or HXT7 [YDR342C] or HXT6 [YDR343C] or HXT3 [YDR345C] or HXT13 [YEL069C] or HXT10 [YFL011W] or HXT4 [YHR092C] or HXT1 [YHR094C] or HXT5 [YHR096C] or HXT8 [YJL214W] or HXT9 [YJL219W] or HXT16 [YJR158W] or HXT2 [YMR011W] or HXT17 [YNR072W] or HXT11 [YOL156W]

101. Probable metabolite transport protein YBR241C (r_4168)
   D-fructose [cytoplasm] <-> D-fructose [vacuole]
   Genes: VVS1 [YBR241C]

102. D-galactose transport (r_1135)
   D-galactose [extracellular] + H+ [extracellular] -> D-galactose [cytoplasm] + H+ [cytoplasm]
   Genes: HXT10 [YFL011W] or HXT9 [YJL219W] or GAL2 [YLR081W] or HXT14 [YNL318C] or HXT11 [YOL156W]

103. Probable metabolite transport protein YBR241C (r_4169)
   D-galactose [cytoplasm] <-> D-galactose [vacuole]
   Genes: VVS1 [YBR241C]

104. D-mannose transport (r_1139)
   D-mannose [extracellular] + H+ [extracellular] -> D-mannose [cytoplasm] + H+ [cytoplasm]
   Genes: HXT15 [YDL245C] or HXT7 [YDR342C] or HXT1 [YHR094C] or HXT6 [YDR343C] or HXT3 [YDR345C] or HXT13 [YEL069C] or HXT10 [YFL011W] or HXT5 [YHR096C] or HXT8 [YJL214W] or HXT9 [YJL219W] or HXT16 [YJR158W] or HXT17 [YNR072W] or HXT11 [YOL156W]

105. episterol transport (r_1146)
   episterol [extracellular] <-> episterol [cytoplasm]
   Genes: PDR11 [YIL013C] or AUS1 [YOR011W]

106. episterol transport, cytoplasm-ER membrane (r_3549)
   episterol [cytoplasm] <-> episterol [endoplasmic reticulum membrane]

107. episterol transport, ER membrane-lipid particle (r_3717)
   episterol [endoplasmic reticulum membrane] <-> episterol [lipid particle]

108. ergosterol transport (r_1147)
   ergosterol [extracellular] <-> ergosterol [cytoplasm]
   Genes: PDR11 [YIL013C] or AUS1 [YOR011W]

109. ergosterol transport (r_1148)
   ergosterol [cell envelope] <-> ergosterol [cytoplasm]
   Genes: PDR11 [YIL013C] or AUS1 [YOR011W]

110. ergosterol transport (r_1758)
   ergosterol [endoplasmic reticulum] <-> ergosterol [cytoplasm]

111. ergosterol transport (r_1759)
   ergosterol [cytoplasm] <-> ergosterol [lipid particle]

112. ergosterol transport, cytoplasm-ER membrane (r_3552)
   ergosterol [cytoplasm] <-> ergosterol [endoplasmic reticulum membrane]

113. ergosterol transport, ER-ER membrane (r_3939)
   ergosterol [endoplasmic reticulum] <-> ergosterol [endoplasmic reticulum membrane]

114. ethanolamine transport (r_1149)
   ethanolamine [extracellular] <-> ethanolamine [cytoplasm]
   Genes: HNM1 [YGL077C]

115. fadH2 transport (r_1151)
   FADH2 [mitochondrion] -> FADH2 [cytoplasm]
   Genes: FLX1 [YIL134W]

116. fecosterol transport (r_1161)
   fecosterol [extracellular] <-> fecosterol [cytoplasm]
   Genes: PDR11 [YIL013C] or AUS1 [YOR011W]

117. fecosterol transport (r_1162)
   fecosterol [cell envelope] <-> fecosterol [cytoplasm]
   Genes: PDR11 [YIL013C] or AUS1 [YOR011W]

118. fecosterol transport, cytoplasm-ER membrane (r_3550)
   fecosterol [cytoplasm] <-> fecosterol [endoplasmic reticulum membrane]

119. fecosterol transport, ER membrane-lipid particle (r_3718)
   fecosterol [endoplasmic reticulum membrane] <-> fecosterol [lipid particle]

120. folic acid transport (r_1164)
   folate [extracellular] <-> folate [cytoplasm]

121. GDP-mannose antiport (r_1165)
   GDP-alpha-D-mannose [cytoplasm] + GMP [Golgi] -> GDP-alpha-D-mannose [Golgi] + GMP [cytoplasm]
   Genes: VRG4 [YGL225W]

122. GDP-alpha-D-mannose transport (r_1803)
   GDP-alpha-D-mannose [cytoplasm] <-> GDP-alpha-D-mannose [Golgi]
   Genes: VRG4 [YGL225W]

123. GMP transport via proton symport (reversible) (r_4451_REV)
   GMP [cytoplasm] + H+ [cytoplasm] -> H+ [extracellular] + GMP [extracellular]

124. GMP transport via proton symport (r_4451)
   H+ [extracellular] + GMP [extracellular] -> GMP [cytoplasm] + H+ [cytoplasm]

125. glucose transport (r_1166)
   D-glucose [extracellular] -> D-glucose [cytoplasm]
   Genes: HXT15 [YDL245C] or MPH2 [YDL247W] or HXT7 [YDR342C] or HXT6 [YDR343C] or HXT3 [YDR345C] or STL1 [YDR536W] or HXT13 [YEL069C] or HXT10 [YFL011W] or HXT4 [YHR092C] or HXT1 [YHR094C] or HXT5 [YHR096C] or HXT8 [YJL214W] or HXT9 [YJL219W] or HXT16 [YJR158W] or MPH3 [YJR160C] or GAL2 [YLR081W] or HXT2 [YMR011W] or HXT17 [YNR072W] or HXT11 [YOL156W] or CIN10 [YDR387C]

126. glucose transport, vacuolar (r_1805)
   D-glucose [cytoplasm] <-> D-glucose [vacuole]
   Genes: VVS1 [YBR241C]

127. glutathione transport (r_1167)
   glutathione [extracellular] -> glutathione [cytoplasm]
   Genes: OPT1 [YJL212C]

128. reduced glutathione via ABC system (r_0964)
   ATP [cytoplasm] + glutathione [cytoplasm] + H2O [cytoplasm] -> ADP [cytoplasm] + glutathione [vacuole] + H+ [cytoplasm] + phosphate [cytoplasm]
   Genes: YCF1 [YDR135C]

129. glutathione transport (r_1168)
   glutathione [cytoplasm] <-> glutathione [vacuole]
   Genes: YCF1 [YDR135C] or BPT1 [YLL015W]

130. glutathione transport (r_4618)
   glutathione [cytoplasm] <-> glutathione [endoplasmic reticulum]

131. glycero-3-phospho-1-inositol transport (r_1169)
   1-(sn-glycero-3-phospho)-1D-myo-inositol [extracellular] <-> 1-(sn-glycero-3-phospho)-1D-myo-inositol [cytoplasm]
   Genes: GIT1 [YCR098C]

132. 1-(sn-glycero-3-phospho)-1D-myo-inositol transport, cell envelope-cytoplasm (r_3607)
   1-(sn-glycero-3-phospho)-1D-myo-inositol [cell envelope] <-> 1-(sn-glycero-3-phospho)-1D-myo-inositol [cytoplasm]
   Genes: GIT1 [YCR098C]

133. glycero-3-phosphocholine transport (r_1170)
   sn-glycero-3-phosphocholine [extracellular] <-> sn-glycero-3-phosphocholine [cytoplasm]
   Genes: GIT1 [YCR098C]

134. sn-glycero-3-phosphocholine transport, ER membrane-cytoplasm (r_3570)
   sn-glycero-3-phosphocholine [endoplasmic reticulum membrane] <-> sn-glycero-3-phosphocholine [cytoplasm]

135. sn-glycero-3-phosphocholine transport, cell envelope-cytoplasm (r_3606)
   sn-glycero-3-phosphocholine [cell envelope] <-> sn-glycero-3-phosphocholine [cytoplasm]
   Genes: GIT1 [YCR098C]

136. glycogen vacuolar 'transport' via autophagy (r_1174)
   glycogen [cytoplasm] -> glycogen [vacuole]

137. GTP/GDP translocase (r_1175)
   GDP [mitochondrion] + GTP [cytoplasm] + H+ [cytoplasm] -> GDP [cytoplasm] + GTP [mitochondrion] + H+ [mitochondrion]
   Genes: GGC1 [YDL198C]

138. inositol transport (r_1177)
   H+ [extracellular] + myo-inositol [extracellular] -> H+ [cytoplasm] + myo-inositol [cytoplasm]
   Genes: ITR1 [YDR497C] or ITR2 [YOL103W]

139. myo-inositol transport, cytoplasm-ER membrane (r_3546)
   myo-inositol [cytoplasm] <-> myo-inositol [endoplasmic reticulum membrane]

140. iron (II) transport (r_1178)
   iron(2+) [extracellular] -> iron(2+) [cytoplasm]
   Genes: FET4 [YMR319C] or FET3 [YMR058W]

141. iron (II) transport (r_1179)
   iron(2+) [cytoplasm] -> iron(2+) [mitochondrion]
   Genes: MRS3 [YJL133W] or MRS4 [YKR052C]

142. Fe(II):NADP+ oxidoreductase (reversible) (r_4275_REV), EC 1.16.1.7
   H+ [cytoplasm] + 2 iron(2+) [cytoplasm] + NADP(+) [cytoplasm] -> NADPH [cytoplasm] + 2 iron(3+) [extracellular]
   Genes: FRE8 [YLR047C] or FRE2 [YKL220C] or FRE1 [YLR214W] or FRE4 [YNR060W] or FRE7 [YOL152W] or FRE3 [YOR381W] or FRE5 [YOR384W]

143. Fe(II):NADP+ oxidoreductase (r_4275), EC 1.16.1.7
   NADPH [cytoplasm] + 2 iron(3+) [extracellular] -> H+ [cytoplasm] + 2 iron(2+) [cytoplasm] + NADP(+) [cytoplasm]
   Genes: FRE8 [YLR047C] or FRE2 [YKL220C] or FRE1 [YLR214W] or FRE4 [YNR060W] or FRE7 [YOL152W] or FRE3 [YOR381W] or FRE5 [YOR384W]

144. Fe(II):NADP+ oxidoreductase (reversible) (r_4276_REV), EC 1.16.1.7
   H+ [cytoplasm] + 2 iron(2+) [cytoplasm] + NADP(+) [cytoplasm] -> NADPH [cytoplasm] + 2 iron(3+) [vacuole]
   Genes: FRE6 [YLL051C]

145. Fe(II):NADP+ oxidoreductase (r_4276), EC 1.16.1.7
   NADPH [cytoplasm] + 2 iron(3+) [vacuole] -> H+ [cytoplasm] + 2 iron(2+) [cytoplasm] + NADP(+) [cytoplasm]
   Genes: FRE6 [YLL051C]

146. NADP(+) transport (r_1963)
   NADP(+) [cytoplasm] <-> NADP(+) [endoplasmic reticulum]

147. NADP(+) transport, cytoplasm-ER membrane (r_3530)
   NADP(+) [cytoplasm] <-> NADP(+) [endoplasmic reticulum membrane]

148. NADP(+) transport, cytoplasm-lipid particle (r_3584)
   NADP(+) [cytoplasm] <-> NADP(+) [lipid particle]

149. isoamyl acetate transport (r_1180)
   isoamyl acetate [cytoplasm] -> isoamyl acetate [extracellular]

150. isobutyl acetate transport (r_1181)
   isobutyl acetate [cytoplasm] -> isobutyl acetate [extracellular]

151. isopentenyl diphosphate transport (r_1182)
   isopentenyl diphosphate [cytoplasm] <-> isopentenyl diphosphate [mitochondrion]

152. L-aspartate transport (r_1189)
   H+ [vacuole] + L-aspartate [vacuole] -> H+ [cytoplasm] + L-aspartate [cytoplasm]
   Genes: AVT6 [YER119C]

153. L-aspartate transport (reversible) (r_1190_REV)
   H+ [cytoplasm] + L-aspartate [cytoplasm] -> H+ [extracellular] + L-aspartate [extracellular]
   Genes: AGP3 [YFL055W] or GAP1 [YKR039W] or DIP5 [YPL265W]

154. L-aspartate transport (r_1190)
   H+ [extracellular] + L-aspartate [extracellular] -> H+ [cytoplasm] + L-aspartate [cytoplasm]
   Genes: AGP3 [YFL055W] or GAP1 [YKR039W] or DIP5 [YPL265W]

155. aspartate-glutamate transporter (r_1659)
   L-aspartate [cytoplasm] + L-glutamate [peroxisome] -> L-aspartate [peroxisome] + L-glutamate [cytoplasm]

156. aspartate-glutamate transporter (reversible) (r_1659_REV)
   L-aspartate [peroxisome] + L-glutamate [cytoplasm] -> L-aspartate [cytoplasm] + L-glutamate [peroxisome]

157. aspartate-glutamate transporter (r_1118)
   L-aspartate [mitochondrion] + L-glutamate [cytoplasm] -> L-aspartate [cytoplasm] + L-glutamate [mitochondrion]
   Genes: AGC1 [YPR021C]

158. L-glutamate transport (r_1194)
   L-glutamate [cytoplasm] -> L-glutamate [mitochondrion]
   Genes: AGC1 [YPR021C]

159. L-glutamate transport (reversible) (r_1196_REV)
   H+ [cytoplasm] + L-glutamate [cytoplasm] -> H+ [extracellular] + L-glutamate [extracellular]
   Genes: AGP1 [YCL025C] or AGP3 [YFL055W] or GAP1 [YKR039W] or DIP5 [YPL265W]

160. L-glutamate transport (r_1196)
   H+ [extracellular] + L-glutamate [extracellular] -> H+ [cytoplasm] + L-glutamate [cytoplasm]
   Genes: AGP1 [YCL025C] or AGP3 [YFL055W] or GAP1 [YKR039W] or DIP5 [YPL265W]

161. L-glutamate transport (r_1890)
   L-glutamate [cytoplasm] <-> L-glutamate [nucleus]

162. L-carnitine transport (r_1191)
   (R)-carnitine [extracellular] <-> (R)-carnitine [cytoplasm]
   Genes: AGP2 [YBR132C]

163. carnitine transport (r_1673)
   (R)-carnitine [cytoplasm] -> (R)-carnitine [peroxisome]

164. carnitine-acetylcarnitine carrier (r_1674)
   (R)-carnitine [cytoplasm] + O-acetylcarnitine [peroxisome] -> (R)-carnitine [peroxisome] + O-acetylcarnitine [cytoplasm]

165. carnithine-acetylcarnithine carrier (r_1120)
   (R)-carnitine [mitochondrion] + O-acetylcarnitine [cytoplasm] -> (R)-carnitine [cytoplasm] + O-acetylcarnitine [mitochondrion]
   Genes: CRC1 [YOR100C]

166. O-acetylcarnintine transport into mitochondria (r_1976)
   O-acetylcarnitine [cytoplasm] -> O-acetylcarnitine [mitochondrion]
   Genes: CRC1 [YOR100C]

167. L-cystine transport (r_1193)
   H+ [vacuole] + L-cystine [vacuole] -> H+ [cytoplasm] + L-cystine [cytoplasm]
   Genes: ERS1 [YCR075C]

168. L-glutamate transport (r_1195)
   H+ [vacuole] + L-glutamate [vacuole] -> H+ [cytoplasm] + L-glutamate [cytoplasm]
   Genes: AVT6 [YER119C]

169. L-lactate transport (r_1207)
   (S)-lactate [extracellular] + H+ [extracellular] -> (S)-lactate [cytoplasm] + H+ [cytoplasm]
   Genes: JEN1 [YKL217W]

170. (S)-lactate:ferricytochrome-c 2-oxidoreductase (r_0004), EC 1.1.2.3
   (S)-lactate [cytoplasm] + 2 ferricytochrome c [mitochondrion] -> 2 ferrocytochrome c [mitochondrion] + pyruvate [cytoplasm]
   Genes: (CYC7 [YEL039C] and CYB2 [YML054C]) or (CYC1 [YJR048W] and CYB2 [YML054C])

171. ferrocytochrome-c:oxygen oxidoreductase (r_0438), EC 1.9.3.1
   ferrocytochrome c [mitochondrion] + 1.266 H+ [mitochondrion] + 0.25 oxygen [mitochondrion] -> ferricytochrome c [mitochondrion] + 0.633 H+ [cytoplasm] + 0.5 H2O [mitochondrion]
   Genes: (COX1 [Q0045] and COX2 [Q0250] and COX3 [Q0275] and COX9 [YDL067C] and CYC7 [YEL039C] and COX4 [YGL187C] and COX13 [YGL191W] and COX6 [YHR051W] and COX5B [YIL111W] and COX12 [YLR038C] and COX8 [YLR395C] and COX7 [YMR256C]) or (COX1 [Q0045] and COX2 [Q0250] and COX3 [Q0275] and COX9 [YDL067C] and CYC7 [YEL039C] and COX4 [YGL187C] and COX13 [YGL191W] and COX6 [YHR051W] and COX12 [YLR038C] and COX8 [YLR395C] and COX7 [YMR256C] and COX5A [YNL052W]) or (COX1 [Q0045] and COX2 [Q0250] and COX3 [Q0275] and COX9 [YDL067C] and COX4 [YGL187C] and COX13 [YGL191W] and COX6 [YHR051W] and COX5B [YIL111W] and CYC1 [YJR048W] and COX12 [YLR038C] and COX8 [YLR395C] and COX7 [YMR256C]) or (COX1 [Q0045] and COX2 [Q0250] and COX3 [Q0275] and COX9 [YDL067C] and COX4 [YGL187C] and COX13 [YGL191W] and COX6 [YHR051W] and CYC1 [YJR048W] and COX12 [YLR038C] and COX8 [YLR395C] and COX7 [YMR256C] and COX5A [YNL052W]) or (COX1 [Q0045] and COX2 [Q0250] and COX3 [Q0275] and COX9 [YDL067C] and COX23 [YHR116W] and COX20 [YDR231C] and COX18 [YGR062C] and COX16 [YJL003W] and COX11 [YPL132W] and COX19 [YLL018C-A])

172. (R)-lactate:ferricytochrome-c 2-oxidoreductase (r_0001), EC 1.1.2.4, 1.1.99.-
   (R)-lactate [cytoplasm] + 2 ferricytochrome c [mitochondrion] -> 2 ferrocytochrome c [mitochondrion] + pyruvate [cytoplasm]
   Genes: (DLD1 [YDL174C] and CYC7 [YEL039C]) or (DLD1 [YDL174C] and CYC1 [YJR048W]) or (CYC7 [YEL039C] and DLD3 [YEL071W]) or (DLD3 [YEL071W] and CYC1 [YJR048W])

173. thiosulfate:ferricytochrome-c oxidoreductase (reversible) (r_4382_REV), EC 1.8.2.2
   2 ferrocytochrome c [mitochondrion] + tetrathionate [cytoplasm] -> 2 ferricytochrome c [mitochondrion] + 2 thiosulfate [cytoplasm]

174. ubiquinol:ferricytochrome c reductase (r_0439), EC 1.10.2.2
   2 ferricytochrome c [mitochondrion] + 1.266 H+ [mitochondrion] + ubiquinol-6 [mitochondrion] -> 2 ferrocytochrome c [mitochondrion] + 2.532 H+ [cytoplasm] + ubiquinone-6 [mitochondrion]
   Genes: (COB [Q0105] and COR1 [YBL045C] and QCR7 [YDR529C] and RIP1 [YEL024W] and CYC7 [YEL039C] and QCR6 [YFR033C] and QCR9 [YGR183C] and QCR10 [YHR001W-A] and QCR8 [YJL166W] and CYT1 [YOR065W] and QCR2 [YPR191W]) or (COB [Q0105] and COR1 [YBL045C] and QCR7 [YDR529C] and RIP1 [YEL024W] and QCR6 [YFR033C] and QCR9 [YGR183C] and QCR10 [YHR001W-A] and QCR8 [YJL166W] and CYC1 [YJR048W] and CYT1 [YOR065W] and QCR2 [YPR191W])